The Consensus Genome-Scale Metabolic Model of Yeast (hongzhonglu/digital_cell_course): Glyoxylate and dicarboxylate metabolism
Organism: Saccharomyces cerevisiae S288C
7 reactions and 3 genes.

- 2 hydrogen peroxide -> 2 H2O + oxygen in the cytoplasm. catalase (EC 1.11.1.6), encoded by CTT1 [YGR088W]. PMID 3536508. KEGG ID curated (PR #220)
- ATP + CoA + Oxalate <-> AMP + diphosphate + Oxalyl-CoA in the peroxisome. oxalate:CoA ligase (AMP-forming) (EC 6.-.-.-), encoded by PCS60 [YBR222C]. added after new annotation (PR #142)
- H2O + 2-phosphoglycolate -> phosphate + glycolate in the cytoplasm. 2-phosphoglycolate phosphohydrolase (EC 3.1.3.18), no gene assigned. added after the Biolog update (PR #149); rhea:14369;2-phosphoglycolate_P Source
- NAD + glycolate <-> glyoxylate + H+ + NADH in the cytoplasm. Glycolate:NAD+ oxidoreductase (EC 1.1.1.26), encoded by GOR1 [YNL274C]. added after new annotation (PR #142)
- 3-oxalomalate(3-) <-> glyoxylate + oxaloacetate in the cytoplasm. 3-oxalomalate glyoxylate-lyase (oxaloacetate-forming) (EC 4.1.3.13), no gene assigned. added after the Biolog update (PR #149); rhea:22032;3-oxalomalate(3-)_C Source
- CoA + H+ + 2-hydroxyglutarate <-> glyoxylate + H2O + propionyl-CoA in the cytoplasm. seed:rxn00681, no gene assigned. metabolites observed in metabolomics data (PR #156) | model.S(400,3932) curated (PR #222) | model.S(601,3932) curated (PR #222) | model.S(610,3932) curated (PR #222)
- glyoxylate + H2O + propionyl-CoA -> CoA + H+ + (2R,3S)-3-methylmalate in the cytoplasm. malate/beta-methylmalate synthase (EC 2.3.3.-), no gene assigned. metabolites observed in metabolomics data (PR #156)

Genes: CTT1, PCS60, GOR1